Pathway: Biosynthesis of secondary metabolites - Fulvivirga ulvae (part 2 of 3)
KEGG pathway fua01110
Organism: Fulvivirga ulvae (Prokaryotes > Bacteria > Bacteroidota > Fulvivirga)
Genes are placed on KEGG's reference pathway by orthology. The organism may not use every step.

## Siroheme biosynthesis, glutamyl-tRNA => siroheme (module M00846, partly present)
(6) Uroporphyrinogen III <=> Precorrin 2. 2 S-Adenosyl-L-methionine + Uroporphyrinogen III <=> 2 S-Adenosyl-L-homocysteine + Precorrin 2 (R03194, EC 2.1.1.107). Catalysed by uroporphyrin-III C-methyltransferase: cobA (LVD17_03575), cobA (LVD17_11515).
(7) Precorrin 2 <=> Sirohydrochlorin. Precorrin 2 + NAD+ <=> Sirohydrochlorin + NADH + H+ (R03947, EC 1.3.1.76). Catalysed by precorrin-2 dehydrogenase: LVD17_03580.
(8) Sirohydrochlorin <=> Siroheme. Reaction R02864. No gene is listed for this step.

## Shikimate pathway, phosphoenolpyruvate + erythrose-4P => chorismate (module M00022, partly present)
(1) Phosphoenolpyruvate + D-Erythrose 4-phosphate <=> 2-Dehydro-3-deoxy-D-arabino-heptonate 7-phosphate. Phosphoenolpyruvate + D-Erythrose 4-phosphate + H2O <=> 2-Dehydro-3-deoxy-D-arabino-heptonate 7-phosphate + Orthophosphate (R01826, EC 2.5.1.54). Catalysed by 3-deoxy-7-phosphoheptulonate synthase: LVD17_18745.
(2) 2-Dehydro-3-deoxy-D-arabino-heptonate 7-phosphate <=> 3-Dehydroquinate. 2-Dehydro-3-deoxy-D-arabino-heptonate 7-phosphate <=> 3-Dehydroquinate + Orthophosphate (R03083, EC 4.2.3.4). Catalysed by 3-dehydroquinate synthase: aroB (LVD17_13620).
(3) 3-Dehydroquinate <=> 3-Dehydroshikimate. 3-Dehydroquinate <=> 3-Dehydroshikimate + H2O (R03084, EC 4.2.1.10). Catalysed by 3-dehydroquinate dehydratase II: aroQ (LVD17_14280).
(4) 3-Dehydroshikimate <=> Shikimate. Reaction R02413. No gene is listed for this step.
(5) Shikimate <=> Shikimate 3-phosphate. ATP + Shikimate <=> ADP + Shikimate 3-phosphate (R02412, EC 2.7.1.71). Catalysed by shikimate kinase: LVD17_05650.
(6) Shikimate 3-phosphate <=> 5-O-(1-Carboxyvinyl)-3-phosphoshikimate. Phosphoenolpyruvate + Shikimate 3-phosphate <=> Orthophosphate + 5-O-(1-Carboxyvinyl)-3-phosphoshikimate (R03460, EC 2.5.1.19). Catalysed by 3-phosphoshikimate 1-carboxyvinyltransferase: LVD17_13610.
(7) 5-O-(1-Carboxyvinyl)-3-phosphoshikimate <=> Chorismate. 5-O-(1-Carboxyvinyl)-3-phosphoshikimate <=> Chorismate + Orthophosphate (R01714, EC 4.2.3.5). Catalysed by chorismate synthase: aroC (LVD17_10985).

## Trehalose biosynthesis, D-glucose-1P => trehalose (module M00565, partly present)
(1) D-Glucose 1-phosphate <=> ADP-glucose. Reaction R00948. No gene is listed for this step.
(2) ADP-glucose <=> Amylose. ADP-glucose + Amylose <=> ADP + Amylose (R02421, EC 2.4.1.21). Catalysed by starch synthase: LVD17_07235, LVD17_11690.
(3) Amylose <=> Starch (R02110, EC 2.4.1.18). Catalysed by 1,4-alpha-glucan branching enzyme: glgB (LVD17_09830).
(4) Starch <=> Maltodextrin. Reaction R11261. No gene is listed for this step.
(5) Maltodextrin <=> 1-alpha-D-[(1->4)-alpha-D-Glucosyl](n-1)-alpha-D-glucopyranoside (R01824, EC 5.4.99.15). Catalysed by (1->4)-alpha-D-glucan 1-alpha-D-glucosylmutase: treY (LVD17_09805).
(6) 1-alpha-D-[(1->4)-alpha-D-Glucosyl](n-1)-alpha-D-glucopyranoside <=> alpha,alpha-Trehalose. 1-alpha-D-[(1->4)-alpha-D-Glucosyl](n-1)-alpha-D-glucopyranoside + H2O <=> alpha,alpha-Trehalose + Maltodextrin (R11256, EC 3.2.1.141). Catalysed by maltooligosyltrehalose trehalohydrolase: treZ (LVD17_09815).

## Ornithine-ammonia cycle (module M00978, partly present)
(1) Ammonia <=> L-Glutamine. ATP + L-Glutamate + Ammonia <=> ADP + Orthophosphate + L-Glutamine (R00253, EC 6.3.1.2). Catalysed by glutamine synthetase: LVD17_02390, LVD17_17145.
(2) L-Glutamine <=> Carbamoyl phosphate. 2 ATP + L-Glutamine + HCO3- + H2O <=> 2 ADP + Orthophosphate + L-Glutamate + Carbamoyl phosphate (R00575, EC 6.3.5.5). Catalysed by carbamoyl-phosphate synthase large subunit: carB (LVD17_11810).
(3) Carbamoyl phosphate <=> L-Citrulline. Reaction R01398. No gene is listed for this step.
(4) L-Citrulline <=> N-(L-Arginino)succinate. ATP + L-Citrulline + L-Aspartate <=> AMP + Diphosphate + N-(L-Arginino)succinate (R01954, EC 6.3.4.5). Catalysed by argininosuccinate synthase: argG (LVD17_16370).
(5) N-(L-Arginino)succinate <=> L-Arginine. N-(L-Arginino)succinate <=> Fumarate + L-Arginine (R01086, EC 4.3.2.1). Catalysed by argininosuccinate lyase: argH (LVD17_16330).
(6) L-Arginine <=> CO2 + Ammonia. Reaction R13308. No gene is listed for this step.

## Phenylalanine biosynthesis, chorismate => phenylpyruvate => phenylalanine (module M00024, partly present)
(1) Chorismate <=> Prephenate (R01715, EC 5.4.99.5). Catalysed by chorismate mutase: LVD17_01585, LVD17_13625.
(2) Prephenate <=> Phenylpyruvate. Prephenate <=> Phenylpyruvate + H2O + CO2 (R01373, EC 4.2.1.51). Catalysed by prephenate dehydratase: LVD17_01570.
(3) Phenylpyruvate <=> L-Phenylalanine. L-Phenylalanine + 2-Oxoglutarate <=> Phenylpyruvate + L-Glutamate (R00694, EC 2.6.1.1, 2.6.1.9). Catalysed by aspartate aminotransferase: LVD17_13110; histidinol-phosphate aminotransferase: hisC.

## Zeaxanthin biosynthesis, lycopene => beta-carotene => zeaxanthin (module M01045, partly present)
(1) Lycopene <=> gamma-Carotene. Reaction R05341. No gene is listed for this step.
(2) gamma-Carotene <=> beta-Carotene. Reaction R03824. No gene is listed for this step.
(3) beta-Carotene <=> beta-Cryptoxanthin. beta-Carotene + 2 Reduced ferredoxin + H+ + Oxygen <=> beta-Cryptoxanthin + 2 Oxidized ferredoxin + H2O (R07558, EC 1.14.15.24). Catalysed by beta-carotene 3-hydroxylase: LVD17_00720.
(4) beta-Cryptoxanthin <=> Zeaxanthin. beta-Cryptoxanthin + 2 Reduced ferredoxin + H+ + Oxygen <=> Zeaxanthin + 2 Oxidized ferredoxin + H2O (R07559, EC 1.14.15.24). Catalysed by beta-carotene 3-hydroxylase: LVD17_00720.

## Further reactions
  3-Oxo-OPC8-CoA <=> OPC6-CoA. OPC6-CoA + Acetyl-CoA <=> CoA + 3-Oxo-OPC8-CoA (R07891, EC 2.3.1.16). Catalysed by acetyl-CoA acyltransferase: LVD17_08740.
  3-Oxo-OPC6-CoA <=> OPC4-CoA. OPC4-CoA + Acetyl-CoA <=> CoA + 3-Oxo-OPC6-CoA (R07895, EC 2.3.1.16). Catalysed by acetyl-CoA acyltransferase: LVD17_08740.
  3-Oxo-OPC4-CoA <=> (+)-7-Isojasmonic acid CoA. (+)-7-Isojasmonic acid CoA + Acetyl-CoA <=> CoA + 3-Oxo-OPC4-CoA (R07899, EC 2.3.1.16). Catalysed by acetyl-CoA acyltransferase: LVD17_08740.
  15-cis-Phytoene <=> all-trans-Phytofluene. 15-cis-Phytoene + Acceptor <=> all-trans-Phytofluene + Reduced acceptor (R09692, EC 1.3.99.28, 1.3.99.29, 1.3.99.31). Catalysed by phytoene desaturase: crtI (LVD17_00685).
  all-trans-Phytofluene <=> all-trans-zeta-Carotene. all-trans-Phytofluene + Acceptor <=> all-trans-zeta-Carotene + Reduced acceptor (R04787, EC 1.3.99.28, 1.3.99.29, 1.3.99.31). Catalysed by phytoene desaturase: crtI.
  all-trans-zeta-Carotene <=> all-trans-Neurosporene. all-trans-zeta-Carotene + Reduced acceptor + Oxygen <=> all-trans-Neurosporene + 2 H2O + Acceptor (R04798, EC 1.3.99.26, 1.3.99.28, 1.3.99.31). Catalysed by phytoene desaturase: crtI.
  all-trans-Neurosporene <=> Lycopene. all-trans-Neurosporene + Reduced acceptor + Oxygen <=> Lycopene + Acceptor + 2 H2O (R04800, EC 1.3.99.26, 1.3.99.31). Catalysed by phytoene desaturase: crtI.
  Acetyl-CoA <=> Acetoacetyl-CoA. 2 Acetyl-CoA <=> CoA + Acetoacetyl-CoA (R00238, EC 2.3.1.16, 2.3.1.9). Catalysed by acetyl-CoA C-acetyltransferase: LVD17_12895, LVD17_22865, LVD17_25860; acetyl-CoA acyltransferase: LVD17_08740.
  Glycine <=> L-Serine. 5,10-Methylenetetrahydrofolate + Glycine + H2O <=> Tetrahydrofolate + L-Serine (R00945, EC 2.1.2.1). Catalysed by glycine hydroxymethyltransferase: LVD17_11430.
  Glycine <=> Ammonia. Glycine + Tetrahydrofolate + NAD+ <=> 5,10-Methylenetetrahydrofolate + Ammonia + CO2 + NADH + H+ (R01221, EC 1.4.1.27). Catalysed by glycine cleavage system P protein (glycine dehydrogenase): gcvP (LVD17_06630); dihydrolipoyl dehydrogenase: lpdA (LVD17_11220), lpdA (LVD17_11325), LVD17_18765, lpdA (LVD17_22965); glycine cleavage system T protein (aminomethyltransferase): gcvT (LVD17_13750); glycine cleavage system H protein: gcvH (LVD17_05760).
  2-Methoxy-6-all-trans-polyprenyl-1,4-benzoquinol <=> 5-Methoxy-2-methyl-3-(all-trans-polyprenyl)benzene-1,4-diol. S-Adenosyl-L-methionine + 2-Methoxy-6-all-trans-polyprenyl-1,4-benzoquinol <=> S-Adenosyl-L-homocysteine + 5-Methoxy-2-methyl-3-(all-trans-polyprenyl)benzene-1,4-diol (R09737, EC 2.1.1.201). Catalysed by demethylmenaquinone methyltransferase / 2-methoxy-6-polyprenyl-1,4-benzoquinol methylase: ubiE.
  3,4-Dihydroxy-L-phenylalanine <=> 4,5-seco-Dopa. 3,4-Dihydroxy-L-phenylalanine + Oxygen <=> 4,5-seco-Dopa (R08836, EC 1.13.11.-). Catalysed by 4,5-DOPA dioxygenase extradiol: ygiD (LVD17_27835).
  D-Fructose 6-phosphate <=> D-Mannose 6-phosphate. D-Mannose 6-phosphate <=> D-Fructose 6-phosphate (R00772, EC 5.3.1.8). Catalysed by mannose-6-phosphate isomerase: LVD17_20110.
  D-Mannose 6-phosphate <=> D-Mannose 1-phosphate (R01818, EC 5.4.2.8). Catalysed by phosphomannomutase: glmM (LVD17_10605).
  D-Mannose 1-phosphate <=> GDP-mannose. GTP + D-Mannose 1-phosphate <=> Diphosphate + GDP-mannose (R00885, EC 2.7.7.13). Catalysed by mannose-1-phosphate guanylyltransferase: LVD17_06080.
  Anthraniloyl-CoA <=> 2-Methylquinolin-4-ol. Anthraniloyl-CoA + 2 Malonyl-CoA <=> 2-Methylquinolin-4-ol + 3 CO2 + 3 CoA (R12049, EC 2.3.1.-). Catalysed by acyl carrier protein: LVD17_04345, LVD17_10160, LVD17_13305, LVD17_13335, LVD17_16870.
  Indoleglycerol phosphate <=> Indole. Indoleglycerol phosphate <=> Indole + D-Glyceraldehyde 3-phosphate (R02340, EC 4.2.1.20). Catalysed by tryptophan synthase alpha chain: trpA; tryptophan synthase beta chain: trpB.
  L-Methionine <=> S-Adenosyl-L-methionine. Orthophosphate + Diphosphate + S-Adenosyl-L-methionine <=> ATP + L-Methionine + H2O (R00177, EC 2.5.1.6). Catalysed by S-adenosylmethionine synthetase: metK (LVD17_07845).
  L-Tryptophan <=> Tryptamine. L-Tryptophan <=> Tryptamine + CO2 (R00685, EC 4.1.1.105, 4.1.1.28). Catalysed by aromatic-L-amino-acid/L-tryptophan decarboxylase: LVD17_17005, LVD17_25625.
  L-Serine <=> O-Acetyl-L-serine. L-Serine + Acetyl-CoA <=> O-Acetyl-L-serine + CoA (R00586, EC 2.3.1.30). Catalysed by serine O-acetyltransferase: LVD17_17440.
  alpha-Carotene <=> Zeinoxanthin. alpha-Carotene + 2 Reduced ferredoxin + H+ + Oxygen <=> Zeinoxanthin + 2 Oxidized ferredoxin + H2O (R07530, EC 1.14.15.24). Catalysed by beta-carotene 3-hydroxylase: LVD17_00720.
  Canthaxanthin <=> Phoenicoxanthin. Canthaxanthin + 2 Reduced ferredoxin + H+ + Oxygen <=> Phoenicoxanthin + 2 Oxidized ferredoxin + H2O (R07568, EC 1.14.15.24). Catalysed by beta-carotene 3-hydroxylase: LVD17_00720.
  Phoenicoxanthin <=> Astaxanthin. Phoenicoxanthin + 2 Reduced ferredoxin + H+ + Oxygen <=> Astaxanthin + 2 Oxidized ferredoxin + H2O (R07572, EC 1.14.15.24). Catalysed by beta-carotene 3-hydroxylase: LVD17_00720.
  L-Arogenate <=> L-Tyrosine. L-Arogenate + NAD+ <=> L-Tyrosine + CO2 + NADH + H+ (R00732, EC 1.3.1.43). Catalysed by cyclohexadieny/prephenate dehydrogenase: LVD17_01580.
  L-Ornithine <=> D-Ornithine (R00672, EC 5.1.1.12). Catalysed by ornithine racemase: LVD17_21585.
  L-Arogenate <=> L-Phenylalanine. L-Arogenate <=> L-Phenylalanine + H2O + CO2 (R00691, EC 4.2.1.51). Catalysed by prephenate dehydratase: LVD17_01570.
  Cadaverine => N-Hydroxycadaverine. Cadaverine + FADH2 + Oxygen <=> N-Hydroxycadaverine + FAD + H2O (R13598, EC 1.14.13.-). Catalysed by putrescine/cadaverine/1,3-diaminopropane N-hydroxylase: LVD17_15735.
  L-Histidine => Hercynine. L-Histidine + 3 S-Adenosyl-L-methionine + H+ <=> Hercynine + 3 S-Adenosyl-L-homocysteine (R01169, EC 2.1.1.44). Catalysed by L-histidine Nalpha-methyltransferase: egtD (LVD17_03685).
  trans,trans-Farnesyl diphosphate <=> di-trans,poly-cis-Undecaprenyl diphosphate. trans,trans-Farnesyl diphosphate + 8 Isopentenyl diphosphate <=> di-trans,poly-cis-Undecaprenyl diphosphate + 8 Diphosphate (R06447, EC 2.5.1.31). Catalysed by undecaprenyl diphosphate synthase: LVD17_11485.
  trans,trans-Farnesyl diphosphate <=> all-trans-Octaprenyl diphosphate. trans,trans-Farnesyl diphosphate + 5 Isopentenyl diphosphate <=> all-trans-Octaprenyl diphosphate + 5 Diphosphate (R09248, EC 2.5.1.90). Catalysed by octaprenyl-diphosphate synthase: LVD17_01700.
  S-Farnesyl protein <=> Protein C-terminal S-farnesyl-L-cysteine. S-Farnesyl protein + H2O <=> Protein C-terminal S-farnesyl-L-cysteine + Peptide (R09845, EC 3.4.24.84). Catalysed by STE24 endopeptidase: LVD17_16535.
  Acyl-carrier protein + Malonyl-CoA <=> Malonyl-[acyl-carrier protein]. Malonyl-CoA + Acyl-carrier protein <=> CoA + Malonyl-[acyl-carrier protein] (R01626, EC 2.3.1.39). Catalysed by [acyl-carrier-protein] S-malonyltransferase: fabD (LVD17_01430), LVD17_26620.
  Acetyl-CoA <=> Malonyl-CoA. ATP + Acetyl-CoA + HCO3- <=> ADP + Orthophosphate + Malonyl-CoA (R00742, EC 6.4.1.2). Catalysed by acetyl-CoA carboxylase, biotin carboxylase subunit: accC (LVD17_01535), accC (LVD17_21740); acetyl-CoA carboxylase carboxyl transferase subunit alpha: LVD17_22085; acetyl-CoA carboxylase carboxyl transferase subunit beta: accD (LVD17_11260); acetyl-CoA carboxylase biotin carboxyl carrier protein: accB (LVD17_01530).
  Acetaldehyde <=> Acetate. Acetaldehyde + NAD+ + H2O <=> Acetate + NADH + H+ (R00710, EC 1.2.1.3). Catalysed by aldehyde dehydrogenase (NAD+): LVD17_09690.
  Acetate <=> Acetyl-CoA. ATP + Acetate + CoA <=> AMP + Diphosphate + Acetyl-CoA (R00235, EC 6.2.1.1). Catalysed by acetyl-CoA synthetase: acs (LVD17_12815).
  Propanoyl-CoA + Acetyl-CoA <=> 2-Methylacetoacetyl-CoA. Propanoyl-CoA + Acetyl-CoA <=> CoA + 2-Methylacetoacetyl-CoA (R00927, EC 2.3.1.16). Catalysed by acetyl-CoA acyltransferase: LVD17_08740.
  cis-beta-D-Glucosyl-2-hydroxycinnamate <=> cis-2-Hydroxycinnamate. cis-beta-D-Glucosyl-2-hydroxycinnamate + H2O <=> cis-2-Hydroxycinnamate + D-Glucose (R04998, EC 3.2.1.21). Catalysed by beta-glucosidase: bglX (LVD17_00360), LVD17_04230, bglX (LVD17_06985), LVD17_07155, LVD17_25645.
  Acetaldehyde <=> Acetate. Acetaldehyde + NADP+ + H2O <=> Acetate + NADPH + H+ (R00711, EC 1.2.1.-). Catalysed by aldehyde dehydrogenase: LVD17_23345.
  Malonyl-CoA <=> Dodecanoyl-[acyl-carrier protein]. Malonyl-CoA + Acetyl-CoA <=> Dodecanoyl-[acyl-carrier protein] (R11671). Catalysed by 3-oxoacyl-[acyl-carrier protein] reductase: LVD17_05240, LVD17_06195, fabG (LVD17_11305), fabG (LVD17_12705), fabG (LVD17_13295); enoyl-[acyl-carrier protein] reductase I: LVD17_17420; [acyl-carrier-protein] S-malonyltransferase: fabD, LVD17_26620.
  L-Aspartate <=> Oxaloacetate. L-Aspartate + 2-Oxoglutarate <=> Oxaloacetate + L-Glutamate (R00355, EC 2.6.1.1). Catalysed by aspartate aminotransferase: LVD17_13110.
  Oxaloacetate <=> Phosphoenolpyruvate. ATP + Oxaloacetate <=> ADP + Phosphoenolpyruvate + CO2 (R00341, EC 4.1.1.49). Catalysed by phosphoenolpyruvate carboxykinase (ATP): pckA (LVD17_25045).
  Pyruvate <=> Phosphoenolpyruvate. ATP + Pyruvate <=> ADP + Phosphoenolpyruvate (R00200, EC 2.7.1.40). Catalysed by pyruvate kinase: pyk (LVD17_16880).
  Pyruvate <=> Acetyl-CoA. Pyruvate + CoA + NAD+ <=> Acetyl-CoA + CO2 + NADH + H+ (R00209, EC 1.2.1.104). Catalysed by pyruvate dehydrogenase E1 component subunit alpha: pdhA (LVD17_05925); pyruvate dehydrogenase E1 component subunit beta: LVD17_16145; dihydrolipoyl dehydrogenase: lpdA, LVD17_18765; pyruvate dehydrogenase E2 component (dihydrolipoyllysine-residue acetyltransferase): LVD17_27365.
  Pyruvate <=> Acetyl-CoA. 2 Reduced ferredoxin + Acetyl-CoA + CO2 + 2 H+ <=> 2 Oxidized ferredoxin + Pyruvate + CoA (R01196, EC 1.2.7.11). Catalysed by 2-oxoglutarate/2-oxoacid ferredoxin oxidoreductase subunit alpha: LVD17_15785; 2-oxoglutarate/2-oxoacid ferredoxin oxidoreductase subunit beta: LVD17_15780.
  Sinapyl alcohol <=> Syringyl lignin (R03919, EC 1.11.1.21). Catalysed by catalase-peroxidase: katG (LVD17_22505), katG (LVD17_26275).
  3,4-Dihydroxy-L-phenylalanine <=> Dopamine. 3,4-Dihydroxy-L-phenylalanine <=> Dopamine + CO2 (R02080, EC 4.1.1.28). Catalysed by aromatic-L-amino-acid/L-tryptophan decarboxylase: LVD17_17005, LVD17_25625.
  L-Tyrosine <=> 3-(4-Hydroxyphenyl)pyruvate. L-Tyrosine + 2-Oxoglutarate <=> 3-(4-Hydroxyphenyl)pyruvate + L-Glutamate (R00734, EC 2.6.1.1, 2.6.1.9). Catalysed by aspartate aminotransferase: LVD17_13110; histidinol-phosphate aminotransferase: hisC.
  L-Tyrosine <=> Tyramine. L-Tyrosine <=> Tyramine + CO2 (R00736, EC 4.1.1.28). Catalysed by aromatic-L-amino-acid/L-tryptophan decarboxylase: LVD17_17005, LVD17_25625.
  Coniferyl alcohol <=> Guaiacyl lignin (R02596, EC 1.11.1.21). Catalysed by catalase-peroxidase: katG.
  4-Coumaryl alcohol <=> p-Hydroxyphenyl lignin (R04007, EC 1.11.1.21). Catalysed by catalase-peroxidase: katG.
  Dimethylallyl diphosphate <=> tRNA containing 6-isopentenyladenosine. Dimethylallyl diphosphate + tRNA adenine <=> Diphosphate + tRNA containing 6-isopentenyladenosine (R01122, EC 2.5.1.75). Catalysed by tRNA dimethylallyltransferase: miaA (LVD17_16910).
  Dimethylallyl diphosphate <=> 1-Hydroxy-2-methyl-2-butenyl 4-diphosphate. Dimethylallyl diphosphate + 2 Oxidized ferredoxin + H2O <=> 1-Hydroxy-2-methyl-2-butenyl 4-diphosphate + 2 Reduced ferredoxin + 2 H+ (R08210, EC 1.17.7.4). Catalysed by 4-hydroxy-3-methylbut-2-en-1-yl diphosphate reductase: LVD17_08085.
  Menaquinone <=> Menaquinol. Menaquinone + H+ + NADH <=> Menaquinol + NAD+ (R02964, EC 1.6.5.2). Catalysed by NAD(P)H dehydrogenase (quinone): wrbA (LVD17_25725); NAD(P)H dehydrogenase (quinone): LVD17_12405.
  Phylloquinol <=> Phylloquinone. Phylloquinone + NADH + H+ <=> Phylloquinol + NAD+ (R03816, EC 1.6.5.2). Catalysed by NAD(P)H dehydrogenase (quinone): wrbA; NAD(P)H dehydrogenase (quinone): LVD17_12405.
  L-Valine <=> 3-Methyl-2-oxobutanoic acid. L-Valine + H2O + NAD+ <=> 3-Methyl-2-oxobutanoic acid + Ammonia + NADH + H+ (R01434, EC 1.4.1.9). Catalysed by leucine dehydrogenase: LVD17_08405.
  L-Isoleucine <=> (S)-3-Methyl-2-oxopentanoic acid. L-Isoleucine + NAD+ + H2O <=> (S)-3-Methyl-2-oxopentanoic acid + Ammonia + NADH + H+ (R02196, EC 1.4.1.9). Catalysed by leucine dehydrogenase: LVD17_08405.
  2-Oxoglutarate <=> Succinyl-CoA. 2 Reduced ferredoxin + Succinyl-CoA + CO2 + 2 H+ <=> 2 Oxidized ferredoxin + 2-Oxoglutarate + CoA (R01197, EC 1.2.7.11, 1.2.7.3). Catalysed by 2-oxoglutarate/2-oxoacid ferredoxin oxidoreductase subunit alpha: LVD17_15785; 2-oxoglutarate/2-oxoacid ferredoxin oxidoreductase subunit beta: LVD17_15780.
  2-Oxoglutarate <=> Succinyl-CoA. 2-Oxoglutarate + CoA + NAD+ <=> Succinyl-CoA + CO2 + NADH + H+ (R08549, EC 1.2.1.105). Catalysed by 2-oxoglutarate dehydrogenase E1 component: LVD17_11230; dihydrolipoyl dehydrogenase: lpdA, LVD17_18765; 2-oxoglutarate dehydrogenase E2 component (dihydrolipoamide succinyltransferase): odhB (LVD17_11225), LVD17_16025.
  L-Glutamate <=> 2-Oxoglutarate. 2 L-Glutamate + NADP+ <=> L-Glutamine + 2-Oxoglutarate + NADPH + H+ (R00114, EC 1.4.1.13). Catalysed by glutamate synthase (NADPH) large chain: gltB (LVD17_06685); glutamate synthase (NADPH) small chain: LVD17_06690.
  L-Glutamate <=> N-Acetyl-L-glutamate. Acetyl-CoA + L-Glutamate <=> CoA + N-Acetyl-L-glutamate (R00259, EC 2.3.1.1). Catalysed by glutamate N-acetyltransferase / amino-acid N-acetyltransferase: argJ (LVD17_27845).
  N-Acetyl-L-glutamate <=> N-Acetyl-L-glutamate 5-phosphate. ATP + N-Acetyl-L-glutamate <=> ADP + N-Acetyl-L-glutamate 5-phosphate (R02649, EC 2.7.2.8). Catalysed by acetylglutamate kinase: argB (LVD17_16340), argB (LVD17_27860).
  Links L-2,4-Diaminobutanoate and 1,3-Diaminopropane. L-2,4-Diaminobutanoate <=> 1,3-Diaminopropane + CO2 (R07650, EC 4.1.1.86). Catalysed by L-2,4-diaminobutyrate decarboxylase: LVD17_15730.
  Uroporphyrinogen I <=> Coproporphyrinogen I. Uroporphyrinogen I <=> Coproporphyrinogen I + 4 CO2 (R04972, EC 4.1.1.37). Catalysed by uroporphyrinogen decarboxylase: hemE.
  Protoporphyrin <=> Magnesium protoporphyrin. ATP + Protoporphyrin + Magnesium cation + H2O <=> ADP + Orthophosphate + Magnesium protoporphyrin + 2 H+ (R03877, EC 6.6.1.1). Catalysed by magnesium chelatase subunit I: LVD17_09220, LVD17_14200.
  Heme <=> Heme O. Heme + H2O + trans,trans-Farnesyl diphosphate <=> Heme O + Diphosphate (R07411, EC 2.5.1.141). Catalysed by heme o synthase: cyoE (LVD17_27610).
  Heme O <=> Heme A. Heme O + H2O + 2 Acceptor <=> Heme A + 2 Reduced acceptor (R07412, EC 1.17.99.9). Catalysed by heme a synthase: LVD17_27615.
  3-Phospho-D-glycerate <=> 3-Phospho-D-glyceroyl phosphate. ATP + 3-Phospho-D-glycerate <=> ADP + 3-Phospho-D-glyceroyl phosphate (R01512, EC 2.7.2.3). Catalysed by phosphoglycerate kinase: LVD17_17885.
  3-Phospho-D-glycerate <=> 3-Phosphonooxypyruvate. 3-Phospho-D-glycerate + NAD+ <=> 3-Phosphonooxypyruvate + NADH + H+ (R01513, EC 1.1.1.95). Catalysed by D-3-phosphoglycerate dehydrogenase / 2-oxoglutarate reductase: LVD17_01480, serA (LVD17_24765), LVD17_25510.
  L-Serine <=> Pyruvate. L-Serine <=> Pyruvate + Ammonia (R00220, EC 4.3.1.17, 4.3.1.19). Catalysed by L-serine dehydratase: sdaAA (LVD17_06270), sdaAB (LVD17_21635); threonine dehydratase: LVD17_07690.
  O-Phospho-L-serine <=> 3-Phosphonooxypyruvate. O-Phospho-L-serine + 2-Oxoglutarate <=> 3-Phosphonooxypyruvate + L-Glutamate (R04173, EC 2.6.1.52). Catalysed by phosphoserine aminotransferase: LVD17_21800.
  L-Serine <=> L-Cysteine. L-Serine + Hydrogen sulfide <=> L-Cysteine + H2O (R00891, EC 4.2.1.22). Catalysed by cystathionine beta-synthase: LVD17_01215.
  L-Serine <=> L-Cystathionine. L-Serine + L-Homocysteine <=> L-Cystathionine + H2O (R01290, EC 4.2.1.22). Catalysed by cystathionine beta-synthase: LVD17_01215.
  L-Cystathionine <=> L-Cysteine. L-Cystathionine + H2O <=> L-Cysteine + Ammonia + 2-Oxobutanoate (R01001, EC 4.4.1.1). Catalysed by cystathionine gamma-lyase / homocysteine desulfhydrase: LVD17_07615.
  L-Cystathionine <=> L-Homocysteine. L-Cystathionine + H2O <=> L-Homocysteine + Ammonia + Pyruvate (R01286, EC 4.4.1.13). Catalysed by cysteine-S-conjugate beta-lyase: LVD17_16000.
  L-Homocysteine <=> L-Methionine. 5-Methyltetrahydrofolate + L-Homocysteine <=> Tetrahydrofolate + L-Methionine (R00946, EC 2.1.1.13). Catalysed by 5-methyltetrahydrofolate--homocysteine methyltransferase: metH (LVD17_21215).
  2-(2'-Methylthio)ethylmalic acid <=> 3-(2'-Methylthio)ethylmalic acid (R08620, EC 4.2.1.170). Catalysed by 3-isopropylmalate/(R)-2-methylmalate dehydratase large subunit: leuC.
  2-Oxo-5-methylthiopentanoic acid <=> Homomethionine. 2-Oxo-5-methylthiopentanoic acid + L-Amino acid <=> Homomethionine + 2-Oxo acid (R08622, EC 2.6.1.-). Catalysed by branched-chain amino acid aminotransferase: LVD17_03465, LVD17_04125, LVD17_08610, LVD17_14065.
  L-Homocysteine <=> L-Methionine. 5-Methyltetrahydropteroyltri-L-glutamate + L-Homocysteine <=> Tetrahydropteroyltri-L-glutamate + L-Methionine (R04405, EC 2.1.1.14). Catalysed by 5-methyltetrahydropteroyltriglutamate--homocysteine methyltransferase: metE (LVD17_17560).
  2-Phospho-D-glycerate <=> Phosphoenolpyruvate. 2-Phospho-D-glycerate <=> Phosphoenolpyruvate + H2O (R00658, EC 4.2.1.11). Catalysed by enolase 1/2/3: eno (LVD17_13550).
  2-Phospho-D-glycerate <=> 3-Phospho-D-glycerate (R01518, EC 5.4.2.12). Catalysed by 2,3-bisphosphoglycerate-independent phosphoglycerate mutase: gpmI (LVD17_08645).
  Ammonia <=> L-Glutamine. L-Glutamine + H2O <=> L-Glutamate + Ammonia (R00256, EC 3.5.1.2, 6.3.5.5). Catalysed by glutaminase: LVD17_04285; carbamoyl-phosphate synthase large subunit: carB.
  L-Proline <=> (S)-1-Pyrroline-5-carboxylate. L-Proline + NAD+ <=> (S)-1-Pyrroline-5-carboxylate + NADH + H+ (R01248, EC 1.5.1.2). Catalysed by pyrroline-5-carboxylate reductase: proC (LVD17_16360).
  L-Proline <=> (S)-1-Pyrroline-5-carboxylate. L-Proline + NADP+ <=> (S)-1-Pyrroline-5-carboxylate + NADPH + H+ (R01251, EC 1.5.1.2). Catalysed by pyrroline-5-carboxylate reductase: proC.
  L-Proline <=> (S)-1-Pyrroline-5-carboxylate. L-Proline + Quinone <=> (S)-1-Pyrroline-5-carboxylate + Hydroquinone (R01253, EC 1.5.5.2). Catalysed by proline dehydrogenase: LVD17_00490, LVD17_13630, LVD17_26425.
  ATP + Glycerol <=> ADP + sn-Glycerol 3-phosphate (R00847, EC 2.7.1.30). Catalysed by glycerol kinase: glpK (LVD17_21130).
  Links D-Glyceraldehyde and D-Glycerate. D-Glyceraldehyde + NAD+ + H2O <=> D-Glycerate + NADH + H+ (R01752, EC 1.2.1.3). Catalysed by aldehyde dehydrogenase (NAD+): LVD17_09690.
  CDP-diacylglycerol <=> Phosphatidylserine. CDP-diacylglycerol + L-Serine <=> CMP + Phosphatidylserine (R01800, EC 2.7.8.8). Catalysed by CDP-diacylglycerol---serine O-phosphatidyltransferase: pssA (LVD17_06860).
  Phosphatidylserine <=> Phosphatidylethanolamine. Phosphatidylserine <=> Phosphatidylethanolamine + CO2 (R02055, EC 4.1.1.65). Catalysed by phosphatidylserine decarboxylase: LVD17_10905, LVD17_22175, LVD17_23155.
